A KEGG organism pathway
Organism: Ochrobactrum sp. BTU1 (Prokaryotes > Bacteria > Alphaproteobacteria > Ochrobactrum)
Projected from a reference pathway through KEGG orthologs, so not all of it need apply to this organism.
Only part of this genome's gene assignments is listed here.

Reaction sequence 1
(1) L-Serine => O-Acetyl-L-serine. L-Serine + Acetyl-CoA <=> O-Acetyl-L-serine + CoA (R00586, EC 2.3.1.30). Catalysed by serine O-acetyltransferase: cysE (KMS41_06310).
(2) O-Acetyl-L-serine + Hydrogen sulfide => L-Cysteine. O-Acetyl-L-serine + Hydrogen sulfide <=> L-Cysteine + Acetate (R00897, EC 2.5.1.47). Catalysed by cysteine synthase: KMS41_05235, KMS41_14505.

Further reactions
* Sulfate <=> Adenylyl sulfate. ATP + Sulfate <=> Diphosphate + Adenylyl sulfate (R00529, EC 2.7.7.4). Catalysed by bifunctional enzyme CysN/CysC: cysN (KMS41_00940); sulfate adenylyltransferase subunit 2: cysD (KMS41_00935).
* Adenylyl sulfate => 3'-Phosphoadenylyl sulfate. ATP + Adenylyl sulfate <=> ADP + 3'-Phosphoadenylyl sulfate (R00509, EC 2.7.1.25). Catalysed by bifunctional enzyme CysN/CysC: cysN.
* 3-(Methylthio)propanoyl-CoA => 3-(Methylthio)acryloyl-CoA. 3-(Methylthio)propanoyl-CoA + Acceptor <=> 3-(Methylthio)acryloyl-CoA + Reduced acceptor (R11130, EC 1.3.99.41). Catalysed by 3-(methylsulfanyl)propanoyl-CoA dehydrogenase: KMS41_02085, KMS41_16205.
* 3'-Phosphoadenylyl sulfate => Adenylyl sulfate. 3'-Phosphoadenylyl sulfate + H2O <=> Adenylyl sulfate + Orthophosphate (R00508, EC 3.1.3.7). Catalysed by 3'(2'), 5'-bisphosphate nucleotidase: cysQ (KMS41_00945).
* Thiosulfate => Sulfite. Thiosulfate + Cyanide ion <=> Sulfite + Thiocyanate (R01931, EC 2.8.1.1). Catalysed by thiosulfate/3-mercaptopyruvate sulfurtransferase: sseA (KMS41_05245).
* L-Homoserine => O-Succinyl-L-homoserine. Succinyl-CoA + L-Homoserine <=> CoA + O-Succinyl-L-homoserine (R01777, EC 2.3.1.46). Catalysed by homoserine O-acetyltransferase/O-succinyltransferase: KMS41_22300.

Other genes on the map
* cysT (KMS41_00540): sulfate/thiosulfate transport system permease protein [K02046]
* cysT (KMS41_06670): sulfate/thiosulfate transport system permease protein [K02046]
* cysP (KMS41_06675): sulfate/thiosulfate transport system substrate-binding protein [K02048]
* tauA (KMS41_16995): taurine transport system substrate-binding protein [K15551]
* KMS41_00535: sulfate ABC transporter substrate-binding protein [K23163]

The pathway described above: Sulfur metabolism - Ochrobactrum sp. BTU1
KEGG pathway occ00920
Class: Metabolism > Energy metabolism

Modules complete in this genome
* Cysteine biosynthesis, serine => cysteine (M00021)
